Leukotriene metabolism in Homo sapiens (part 9 of 10)
Subsystem of ecModel_batch (SysBioChalmers/EnzymeConstrained_humanModels), a genome-scale metabolic model of Homo sapiens. It holds 2073 reactions and 202 genes.

reaction | equation | compartment | EC | gene rule | PMID
(reversible) (No16) | 2.2694e-06 prot_P24462 [extracellular] + pmet_HMR_1194_REV [mitochondria] => 5-oxo-(6E)-12-epi-LTB4 [mitochondria] + H+ [mitochondria] + NADPH [mitochondria] | several | - | CYP3A7 | -
(reversible) (No17) | 6.5669e-06 prot_P33261 [extracellular] + pmet_HMR_1194_REV [mitochondria] => 5-oxo-(6E)-12-epi-LTB4 [mitochondria] + H+ [mitochondria] + NADPH [mitochondria] | several | - | CYP2C19 | -
(reversible) (No18) | 2.2694e-06 prot_Q96SQ9 [extracellular] + pmet_HMR_1194_REV [mitochondria] => 5-oxo-(6E)-12-epi-LTB4 [mitochondria] + H+ [mitochondria] + NADPH [mitochondria] | several | - | CYP2S1 | -
(reversible) (No19) | 6.5669e-06 prot_Q9HBI6 [extracellular] + pmet_HMR_1194_REV [mitochondria] => 5-oxo-(6E)-12-epi-LTB4 [mitochondria] + H+ [mitochondria] + NADPH [mitochondria] | several | - | CYP4F11 | -
(reversible) (No20) | 2.2694e-06 prot_Q86W10 [extracellular] + pmet_HMR_1194_REV [mitochondria] => 5-oxo-(6E)-12-epi-LTB4 [mitochondria] + H+ [mitochondria] + NADPH [mitochondria] | several | - | CYP4Z1 | -
(reversible) (No21) | 2.2694e-06 prot_Q9HCS2 [extracellular] + pmet_HMR_1194_REV [mitochondria] => 5-oxo-(6E)-12-epi-LTB4 [mitochondria] + H+ [mitochondria] + NADPH [mitochondria] | several | - | CYP4F12 | -
(reversible) (No22) | 2.2694e-06 prot_Q8N118 [extracellular] + pmet_HMR_1194_REV [mitochondria] => 5-oxo-(6E)-12-epi-LTB4 [mitochondria] + H+ [mitochondria] + NADPH [mitochondria] | several | - | CYP4X1 | -
(reversible) (No23) | 2.2694e-06 prot_P98187 [extracellular] + pmet_HMR_1194_REV [mitochondria] => 5-oxo-(6E)-12-epi-LTB4 [mitochondria] + H+ [mitochondria] + NADPH [mitochondria] | several | - | CYP4F8 | -
(reversible) (No24) | 6.5669e-06 prot_P20813 [extracellular] + pmet_HMR_1194_REV [mitochondria] => 5-oxo-(6E)-12-epi-LTB4 [mitochondria] + H+ [mitochondria] + NADPH [mitochondria] | several | - | CYP2B6 | -
(reversible) (No25) | 2.2694e-06 prot_P24903 [extracellular] + pmet_HMR_1194_REV [mitochondria] => 5-oxo-(6E)-12-epi-LTB4 [mitochondria] + H+ [mitochondria] + NADPH [mitochondria] | several | - | CYP2F1 | -
(reversible) (No26) | 2.2694e-06 prot_Q16696 [extracellular] + pmet_HMR_1194_REV [mitochondria] => 5-oxo-(6E)-12-epi-LTB4 [mitochondria] + H+ [mitochondria] + NADPH [mitochondria] | several | - | CYP2A13 | -
(reversible) (No27) | 2.2694e-06 prot_P20853 [extracellular] + pmet_HMR_1194_REV [mitochondria] => 5-oxo-(6E)-12-epi-LTB4 [mitochondria] + H+ [mitochondria] + NADPH [mitochondria] | several | - | CYP2A7 | -
(reversible) (No28) | 6.5669e-06 prot_P11509 [extracellular] + pmet_HMR_1194_REV [mitochondria] => 5-oxo-(6E)-12-epi-LTB4 [mitochondria] + H+ [mitochondria] + NADPH [mitochondria] | several | - | CYP2A6 | -
(reversible) (arm) | 6,7-dihydro-5-oxo-12-epi-LTB4 + ATP + CoA => pmet_HMR_1201_REV | mitochondria | - | ACSL4 or ACSBG1 or ACSL3 or ACSBG2 or SLC27A2 or ACSL1 or ACSL6 or ACSL5 or MEIKIN | -
(reversible) (No1) | 0.0095785 prot_O60488 [extracellular] + pmet_HMR_1201_REV [mitochondria] => 5-oxo-12(S)-hydroxy-eicosa-(8E,10E,14Z)-trienoyl-CoA [mitochondria] + AMP [mitochondria] + PPi [mitochondria] | several | - | ACSL4 | -
(arm) | 5-oxo-12(S)-hydroxy-eicosa-(8E,10E,14Z)-trienoyl-CoA + AMP + PPi => pmet_HMR_1201 | mitochondria | - | ACSL4 or ACSBG1 or ACSL3 or ACSBG2 or SLC27A2 or ACSL1 or ACSL6 or ACSL5 or MEIKIN | -
(No1) | 0.00023148 prot_O60488 [extracellular] + pmet_HMR_1201 [mitochondria] => 6,7-dihydro-5-oxo-12-epi-LTB4 [mitochondria] + ATP [mitochondria] + CoA [mitochondria] | several | - | ACSL4 | -
(No2) | 0.00023148 prot_Q96GR2 [extracellular] + pmet_HMR_1201 [mitochondria] => 6,7-dihydro-5-oxo-12-epi-LTB4 [mitochondria] + ATP [mitochondria] + CoA [mitochondria] | several | - | ACSBG1 | -
(No3) | 0.00023148 prot_O95573 [extracellular] + pmet_HMR_1201 [mitochondria] => 6,7-dihydro-5-oxo-12-epi-LTB4 [mitochondria] + ATP [mitochondria] + CoA [mitochondria] | several | - | ACSL3 | -
(No4) | 0.00023148 prot_Q5FVE4 [extracellular] + pmet_HMR_1201 [mitochondria] => 6,7-dihydro-5-oxo-12-epi-LTB4 [mitochondria] + ATP [mitochondria] + CoA [mitochondria] | several | - | ACSBG2 | -
(No5) | 0.00023148 prot_O14975 [extracellular] + pmet_HMR_1201 [mitochondria] => 6,7-dihydro-5-oxo-12-epi-LTB4 [mitochondria] + ATP [mitochondria] + CoA [mitochondria] | several | - | SLC27A2 | -
(No6) | 0.00023148 prot_P33121 [extracellular] + pmet_HMR_1201 [mitochondria] => 6,7-dihydro-5-oxo-12-epi-LTB4 [mitochondria] + ATP [mitochondria] + CoA [mitochondria] | several | - | ACSL1 | -
(No7) | 0.00023148 prot_Q9UKU0 [extracellular] + pmet_HMR_1201 [mitochondria] => 6,7-dihydro-5-oxo-12-epi-LTB4 [mitochondria] + ATP [mitochondria] + CoA [mitochondria] | several | - | ACSL6 | -
(No8) | 0.00023148 prot_Q9ULC5 [extracellular] + pmet_HMR_1201 [mitochondria] => 6,7-dihydro-5-oxo-12-epi-LTB4 [mitochondria] + ATP [mitochondria] + CoA [mitochondria] | several | - | ACSL5 | -
(No9) | 0.00023148 prot_A0A087WXM9 [extracellular] + pmet_HMR_1201 [mitochondria] => 6,7-dihydro-5-oxo-12-epi-LTB4 [mitochondria] + ATP [mitochondria] + CoA [mitochondria] | several | - | MEIKIN | -
(arm) | 5-oxo-12(S)-hydroxy-eicosa-(8E,10E,14Z)-trienoyl-CoA + O2 => pmet_HMR_1204 | mitochondria | - | ACOX3 or ACOX1 | -
(No1) | 12.8601 prot_O15254 [extracellular] + pmet_HMR_1204 [mitochondria] => 5-oxo-12(S)-hydroxy-eicosa-(2E,8E,10E,14Z)-tetraenoyl-CoA [mitochondria] + H2O2 [mitochondria] | several | - | ACOX3 | -
(arm) | 5-oxo-12(S)-hydroxy-eicosa-(2E,8E,10E,14Z)-tetraenoyl-CoA + H2O => pmet_HMR_1206 | mitochondria | - | HADHA or EHHADH or ECHS1 | -
(No1) | 2.3837e-06 prot_P40939 [extracellular] + pmet_HMR_1206 [mitochondria] => 3(S),12(S)-dihydroxy-5-oxo-eicosa-(8E,10E,14Z)-trienoyl-CoA [mitochondria] | several | - | HADHA | -
(arm) | 3(S),12(S)-dihydroxy-5-oxo-eicosa-(8E,10E,14Z)-trienoyl-CoA + NAD+ => pmet_HMR_1208 | mitochondria | - | HSD17B10 or HADHA or HADH | -
(No1) | 1.5288e-07 prot_Q99714 [extracellular] + pmet_HMR_1208 [mitochondria] => 3,5-dioxo-12(S)-hydroxy-eicosa-(8E,10E,14Z)-trienoyl-CoA [mitochondria] + H+ [mitochondria] + NADH [mitochondria] | several | - | HSD17B10 | -
(arm) | 3,5-dioxo-12(S)-hydroxy-eicosa-(8E,10E,14Z)-trienoyl-CoA + CoA => pmet_HMR_1210 | mitochondria | - | HADHA or HADHB or ACAA2 | -
(No1) | 2.3837e-06 prot_P40939 [extracellular] + pmet_HMR_1210 [mitochondria] => 3-oxo-10(S)-hydroxy-octadeca-(6E,8E,12Z)-trienoyl-CoA [mitochondria] + acetyl-CoA [mitochondria] | several | - | HADHA | -
(arm) | 3-oxo-10(S)-hydroxy-octadeca-(6E,8E,12Z)-trienoyl-CoA + H2O => pmet_HMR_1212 | mitochondria | - | ACOT7 or ACOT2 or BAAT or ACOT4 or ACOT1 or ACOT6 | -
(No1) | 8.4175e-07 prot_O00154 [extracellular] + pmet_HMR_1212 [mitochondria] => 3-oxo-10(S)-hydroxy-octadeca-(6E,8E,12Z)-trienoate [mitochondria] + CoA [mitochondria] + H+ [mitochondria] | several | - | ACOT7 | -
(No2) | 8.4175e-07 prot_P49753 [extracellular] + pmet_HMR_1212 [mitochondria] => 3-oxo-10(S)-hydroxy-octadeca-(6E,8E,12Z)-trienoate [mitochondria] + CoA [mitochondria] + H+ [mitochondria] | several | - | ACOT2 | -
(No3) | 8.4175e-07 prot_Q14032 [extracellular] + pmet_HMR_1212 [mitochondria] => 3-oxo-10(S)-hydroxy-octadeca-(6E,8E,12Z)-trienoate [mitochondria] + CoA [mitochondria] + H+ [mitochondria] | several | - | BAAT | -
(No4) | 8.4175e-07 prot_Q8N9L9 [extracellular] + pmet_HMR_1212 [mitochondria] => 3-oxo-10(S)-hydroxy-octadeca-(6E,8E,12Z)-trienoate [mitochondria] + CoA [mitochondria] + H+ [mitochondria] | several | - | ACOT4 | -
(No5) | 8.4175e-07 prot_Q86TX2 [extracellular] + pmet_HMR_1212 [mitochondria] => 3-oxo-10(S)-hydroxy-octadeca-(6E,8E,12Z)-trienoate [mitochondria] + CoA [mitochondria] + H+ [mitochondria] | several | - | ACOT1 | -
(No6) | 1.5964e-07 prot_Q3I5F7 [extracellular] + pmet_HMR_1212 [mitochondria] => 3-oxo-10(S)-hydroxy-octadeca-(6E,8E,12Z)-trienoate [mitochondria] + CoA [mitochondria] + H+ [mitochondria] | several | - | ACOT6 | -
(No2) | 1.8769e-05 prot_P55084 [extracellular] + pmet_HMR_1210 [mitochondria] => 3-oxo-10(S)-hydroxy-octadeca-(6E,8E,12Z)-trienoyl-CoA [mitochondria] + acetyl-CoA [mitochondria] | several | - | HADHB | -
(No3) | 1.8769e-05 prot_P42765 [extracellular] + pmet_HMR_1210 [mitochondria] => 3-oxo-10(S)-hydroxy-octadeca-(6E,8E,12Z)-trienoyl-CoA [mitochondria] + acetyl-CoA [mitochondria] | several | - | ACAA2 | -
(No2) | 2.3837e-06 prot_P40939 [extracellular] + pmet_HMR_1208 [mitochondria] => 3,5-dioxo-12(S)-hydroxy-eicosa-(8E,10E,14Z)-trienoyl-CoA [mitochondria] + H+ [mitochondria] + NADH [mitochondria] | several | - | HADHA | -
(No3) | 1.5288e-07 prot_Q16836 [extracellular] + pmet_HMR_1208 [mitochondria] => 3,5-dioxo-12(S)-hydroxy-eicosa-(8E,10E,14Z)-trienoyl-CoA [mitochondria] + H+ [mitochondria] + NADH [mitochondria] | several | - | HADH | -
(No2) | 1.5288e-07 prot_Q08426 [extracellular] + pmet_HMR_1206 [mitochondria] => 3(S),12(S)-dihydroxy-5-oxo-eicosa-(8E,10E,14Z)-trienoyl-CoA [mitochondria] | several | - | EHHADH | -
(No3) | 4.9017e-08 prot_P30084 [extracellular] + pmet_HMR_1206 [mitochondria] => 3(S),12(S)-dihydroxy-5-oxo-eicosa-(8E,10E,14Z)-trienoyl-CoA [mitochondria] | several | - | ECHS1 | -
(No2) | 12.8601 prot_Q15067 [extracellular] + pmet_HMR_1204 [mitochondria] => 5-oxo-12(S)-hydroxy-eicosa-(2E,8E,10E,14Z)-tetraenoyl-CoA [mitochondria] + H2O2 [mitochondria] | several | - | ACOX1 | -
(reversible) (No2) | 0.0095785 prot_Q96GR2 [extracellular] + pmet_HMR_1201_REV [mitochondria] => 5-oxo-12(S)-hydroxy-eicosa-(8E,10E,14Z)-trienoyl-CoA [mitochondria] + AMP [mitochondria] + PPi [mitochondria] | several | - | ACSBG1 | -
(reversible) (No3) | 0.0095785 prot_O95573 [extracellular] + pmet_HMR_1201_REV [mitochondria] => 5-oxo-12(S)-hydroxy-eicosa-(8E,10E,14Z)-trienoyl-CoA [mitochondria] + AMP [mitochondria] + PPi [mitochondria] | several | - | ACSL3 | -
(reversible) (No4) | 0.0095785 prot_Q5FVE4 [extracellular] + pmet_HMR_1201_REV [mitochondria] => 5-oxo-12(S)-hydroxy-eicosa-(8E,10E,14Z)-trienoyl-CoA [mitochondria] + AMP [mitochondria] + PPi [mitochondria] | several | - | ACSBG2 | -
(reversible) (No5) | 0.0095785 prot_O14975 [extracellular] + pmet_HMR_1201_REV [mitochondria] => 5-oxo-12(S)-hydroxy-eicosa-(8E,10E,14Z)-trienoyl-CoA [mitochondria] + AMP [mitochondria] + PPi [mitochondria] | several | - | SLC27A2 | -
(reversible) (No6) | 0.0095785 prot_P33121 [extracellular] + pmet_HMR_1201_REV [mitochondria] => 5-oxo-12(S)-hydroxy-eicosa-(8E,10E,14Z)-trienoyl-CoA [mitochondria] + AMP [mitochondria] + PPi [mitochondria] | several | - | ACSL1 | -
(reversible) (No7) | 0.0095785 prot_Q9UKU0 [extracellular] + pmet_HMR_1201_REV [mitochondria] => 5-oxo-12(S)-hydroxy-eicosa-(8E,10E,14Z)-trienoyl-CoA [mitochondria] + AMP [mitochondria] + PPi [mitochondria] | several | - | ACSL6 | -
(reversible) (No8) | 0.0095785 prot_Q9ULC5 [extracellular] + pmet_HMR_1201_REV [mitochondria] => 5-oxo-12(S)-hydroxy-eicosa-(8E,10E,14Z)-trienoyl-CoA [mitochondria] + AMP [mitochondria] + PPi [mitochondria] | several | - | ACSL5 | -
(reversible) (No9) | 0.0095785 prot_A0A087WXM9 [extracellular] + pmet_HMR_1201_REV [mitochondria] => 5-oxo-12(S)-hydroxy-eicosa-(8E,10E,14Z)-trienoyl-CoA [mitochondria] + AMP [mitochondria] + PPi [mitochondria] | several | - | MEIKIN | -
(No2) | 2.1786e-05 prot_P10635 [extracellular] + pmet_HMR_1194 [mitochondria] => 6,7-dihydro-5-oxo-12-epi-LTB4 [mitochondria] + NADP+ [mitochondria] | several | - | CYP2D6 | -
(No3) | 2.1786e-05 prot_P20815 [extracellular] + pmet_HMR_1194 [mitochondria] => 6,7-dihydro-5-oxo-12-epi-LTB4 [mitochondria] + NADP+ [mitochondria] | several | - | CYP3A5 | -
(No4) | 2.1786e-05 prot_P33260 [extracellular] + pmet_HMR_1194 [mitochondria] => 6,7-dihydro-5-oxo-12-epi-LTB4 [mitochondria] + NADP+ [mitochondria] | several | - | CYP2C18 | -
(No5) | 1.177e-05 prot_P05181 [extracellular] + pmet_HMR_1194 [mitochondria] => 6,7-dihydro-5-oxo-12-epi-LTB4 [mitochondria] + NADP+ [mitochondria] | several | - | CYP2E1 | -
(No6) | 2.1786e-05 prot_P51589 [extracellular] + pmet_HMR_1194 [mitochondria] => 6,7-dihydro-5-oxo-12-epi-LTB4 [mitochondria] + NADP+ [mitochondria] | several | - | CYP2J2 | -
(No7) | 5.3163e-06 prot_P11511 [extracellular] + pmet_HMR_1194 [mitochondria] => 6,7-dihydro-5-oxo-12-epi-LTB4 [mitochondria] + NADP+ [mitochondria] | several | - | CYP19A1 | -
(No8) | 2.1786e-05 prot_Q16678 [extracellular] + pmet_HMR_1194 [mitochondria] => 6,7-dihydro-5-oxo-12-epi-LTB4 [mitochondria] + NADP+ [mitochondria] | several | - | CYP1B1 | -
(No9) | 1.177e-05 prot_P11712 [extracellular] + pmet_HMR_1194 [mitochondria] => 6,7-dihydro-5-oxo-12-epi-LTB4 [mitochondria] + NADP+ [mitochondria] | several | - | CYP2C9 | -
(No10) | 2.1786e-05 prot_P10632 [extracellular] + pmet_HMR_1194 [mitochondria] => 6,7-dihydro-5-oxo-12-epi-LTB4 [mitochondria] + NADP+ [mitochondria] | several | - | CYP2C8 | -
(No11) | 2.1786e-05 prot_P04798 [extracellular] + pmet_HMR_1194 [mitochondria] => 6,7-dihydro-5-oxo-12-epi-LTB4 [mitochondria] + NADP+ [mitochondria] | several | - | CYP1A1 | -
(No12) | 2.1786e-05 prot_P05177 [extracellular] + pmet_HMR_1194 [mitochondria] => 6,7-dihydro-5-oxo-12-epi-LTB4 [mitochondria] + NADP+ [mitochondria] | several | - | CYP1A2 | -
(No13) | 2.1786e-05 prot_P13584 [extracellular] + pmet_HMR_1194 [mitochondria] => 6,7-dihydro-5-oxo-12-epi-LTB4 [mitochondria] + NADP+ [mitochondria] | several | - | CYP4B1 | -
(No14) | 2.1786e-05 prot_Q7Z449 [extracellular] + pmet_HMR_1194 [mitochondria] => 6,7-dihydro-5-oxo-12-epi-LTB4 [mitochondria] + NADP+ [mitochondria] | several | - | CYP2U1 | -
(No15) | 2.1786e-05 prot_P08684 [extracellular] + pmet_HMR_1194 [mitochondria] => 6,7-dihydro-5-oxo-12-epi-LTB4 [mitochondria] + NADP+ [mitochondria] | several | - | CYP3A4 | -
(No16) | 2.1786e-05 prot_P24462 [extracellular] + pmet_HMR_1194 [mitochondria] => 6,7-dihydro-5-oxo-12-epi-LTB4 [mitochondria] + NADP+ [mitochondria] | several | - | CYP3A7 | -
(No17) | 1.177e-05 prot_P33261 [extracellular] + pmet_HMR_1194 [mitochondria] => 6,7-dihydro-5-oxo-12-epi-LTB4 [mitochondria] + NADP+ [mitochondria] | several | - | CYP2C19 | -
(No18) | 2.1786e-05 prot_Q96SQ9 [extracellular] + pmet_HMR_1194 [mitochondria] => 6,7-dihydro-5-oxo-12-epi-LTB4 [mitochondria] + NADP+ [mitochondria] | several | - | CYP2S1 | -
(No19) | 0.0006065 prot_Q9HBI6 [extracellular] + pmet_HMR_1194 [mitochondria] => 6,7-dihydro-5-oxo-12-epi-LTB4 [mitochondria] + NADP+ [mitochondria] | several | - | CYP4F11 | -
(No20) | 2.1786e-05 prot_Q86W10 [extracellular] + pmet_HMR_1194 [mitochondria] => 6,7-dihydro-5-oxo-12-epi-LTB4 [mitochondria] + NADP+ [mitochondria] | several | - | CYP4Z1 | -
(No21) | 2.1786e-05 prot_Q9HCS2 [extracellular] + pmet_HMR_1194 [mitochondria] => 6,7-dihydro-5-oxo-12-epi-LTB4 [mitochondria] + NADP+ [mitochondria] | several | - | CYP4F12 | -
(No22) | 2.1786e-05 prot_Q8N118 [extracellular] + pmet_HMR_1194 [mitochondria] => 6,7-dihydro-5-oxo-12-epi-LTB4 [mitochondria] + NADP+ [mitochondria] | several | - | CYP4X1 | -
(No23) | 2.1786e-05 prot_P98187 [extracellular] + pmet_HMR_1194 [mitochondria] => 6,7-dihydro-5-oxo-12-epi-LTB4 [mitochondria] + NADP+ [mitochondria] | several | - | CYP4F8 | -
(No24) | 1.177e-05 prot_P20813 [extracellular] + pmet_HMR_1194 [mitochondria] => 6,7-dihydro-5-oxo-12-epi-LTB4 [mitochondria] + NADP+ [mitochondria] | several | - | CYP2B6 | -
(No25) | 2.1786e-05 prot_P24903 [extracellular] + pmet_HMR_1194 [mitochondria] => 6,7-dihydro-5-oxo-12-epi-LTB4 [mitochondria] + NADP+ [mitochondria] | several | - | CYP2F1 | -
(No26) | 2.1786e-05 prot_Q16696 [extracellular] + pmet_HMR_1194 [mitochondria] => 6,7-dihydro-5-oxo-12-epi-LTB4 [mitochondria] + NADP+ [mitochondria] | several | - | CYP2A13 | -
(No27) | 2.1786e-05 prot_P20853 [extracellular] + pmet_HMR_1194 [mitochondria] => 6,7-dihydro-5-oxo-12-epi-LTB4 [mitochondria] + NADP+ [mitochondria] | several | - | CYP2A7 | -
(No28) | 1.177e-05 prot_P11509 [extracellular] + pmet_HMR_1194 [mitochondria] => 6,7-dihydro-5-oxo-12-epi-LTB4 [mitochondria] + NADP+ [mitochondria] | several | - | CYP2A6 | -
(reversible) (No2) | 1.1431e-06 prot_P16152 [extracellular] + pmet_HMR_1191_REV [mitochondria] => 5-oxo-(6E)-12-epi-LTB4 [mitochondria] + H+ [mitochondria] + NADPH [mitochondria] | several | - | CBR1 | -
(reversible) (No3) | 1.1431e-06 prot_O75828 [extracellular] + pmet_HMR_1191_REV [mitochondria] => 5-oxo-(6E)-12-epi-LTB4 [mitochondria] + H+ [mitochondria] + NADPH [mitochondria] | several | - | CBR3 | -
(No2) | 1.5518e-06 prot_P16152 [extracellular] + pmet_HMR_1191 [mitochondria] => 6-trans-12-epi-LTB4 [mitochondria] + NADP+ [mitochondria] | several | - | CBR1 | -
(No3) | 1.5518e-06 prot_O75828 [extracellular] + pmet_HMR_1191 [mitochondria] => 6-trans-12-epi-LTB4 [mitochondria] + NADP+ [mitochondria] | several | - | CBR3 | -
(arm) | 5-oxo-(6E)-12-epi-LTB4 + H+ + NADPH => pmet_HMR_1192 | peroxisome | - | DHRS4 or CBR1 or CBR3 | -
(No1) | 1.5518e-06 prot_Q9BTZ2 [extracellular] + pmet_HMR_1192 [peroxisome] => 6-trans-12-epi-LTB4 [peroxisome] + NADP+ [peroxisome] | several | - | DHRS4 | -
(reversible) (arm) | 6-trans-12-epi-LTB4 + NADP+ => pmet_HMR_1192_REV | peroxisome | - | DHRS4 or CBR1 or CBR3 | -
(reversible) (No1) | 1.1431e-06 prot_Q9BTZ2 [extracellular] + pmet_HMR_1192_REV [peroxisome] => 5-oxo-(6E)-12-epi-LTB4 [peroxisome] + H+ [peroxisome] + NADPH [peroxisome] | several | - | DHRS4 | -
(arm) | 5-oxo-(6E)-12-epi-LTB4 + H+ + NADPH => pmet_HMR_1196 | peroxisome | - | CYP3A43 or CYP2D6 or CYP3A5 or CYP2C18 or CYP2E1 or CYP2J2 or CYP19A1 or CYP1B1 or CYP2C9 or CYP2C8 or CYP1A1 or CYP1A2 or CYP4B1 or CYP2U1 or CYP3A4 or CYP3A7 or CYP2C19 or CYP2S1 or CYP4F11 or CYP4Z1 or CYP4F12 or CYP4X1 or CYP4F8 or CYP2B6 or CYP2F1 or CYP2A13 or CYP2A7 or CYP2A6 | -
(No1) | 2.1786e-05 prot_Q9HB55 [extracellular] + pmet_HMR_1196 [peroxisome] => 6,7-dihydro-5-oxo-12-epi-LTB4 [peroxisome] + NADP+ [peroxisome] | several | - | CYP3A43 | -
(reversible) (arm) | 6,7-dihydro-5-oxo-12-epi-LTB4 + NADP+ => pmet_HMR_1196_REV | peroxisome | - | CYP3A43 or CYP2D6 or CYP3A5 or CYP2C18 or CYP2E1 or CYP2J2 or CYP19A1 or CYP1B1 or CYP2C9 or CYP2C8 or CYP1A1 or CYP1A2 or CYP4B1 or CYP2U1 or CYP3A4 or CYP3A7 or CYP2C19 or CYP2S1 or CYP4F11 or CYP4Z1 or CYP4F12 or CYP4X1 or CYP4F8 or CYP2B6 or CYP2F1 or CYP2A13 or CYP2A7 or CYP2A6 | -
(reversible) (No1) | 2.2694e-06 prot_Q9HB55 [extracellular] + pmet_HMR_1196_REV [peroxisome] => 5-oxo-(6E)-12-epi-LTB4 [peroxisome] + H+ [peroxisome] + NADPH [peroxisome] | several | - | CYP3A43 | -
(reversible) (No2) | 2.2694e-06 prot_P10635 [extracellular] + pmet_HMR_1196_REV [peroxisome] => 5-oxo-(6E)-12-epi-LTB4 [peroxisome] + H+ [peroxisome] + NADPH [peroxisome] | several | - | CYP2D6 | -
(reversible) (No3) | 2.2694e-06 prot_P20815 [extracellular] + pmet_HMR_1196_REV [peroxisome] => 5-oxo-(6E)-12-epi-LTB4 [peroxisome] + H+ [peroxisome] + NADPH [peroxisome] | several | - | CYP3A5 | -
(reversible) (No4) | 2.2694e-06 prot_P33260 [extracellular] + pmet_HMR_1196_REV [peroxisome] => 5-oxo-(6E)-12-epi-LTB4 [peroxisome] + H+ [peroxisome] + NADPH [peroxisome] | several | - | CYP2C18 | -
(reversible) (No5) | 6.5669e-06 prot_P05181 [extracellular] + pmet_HMR_1196_REV [peroxisome] => 5-oxo-(6E)-12-epi-LTB4 [peroxisome] + H+ [peroxisome] + NADPH [peroxisome] | several | - | CYP2E1 | -
(reversible) (No6) | 2.2694e-06 prot_P51589 [extracellular] + pmet_HMR_1196_REV [peroxisome] => 5-oxo-(6E)-12-epi-LTB4 [peroxisome] + H+ [peroxisome] + NADPH [peroxisome] | several | - | CYP2J2 | -
(reversible) (No7) | 5.3163e-06 prot_P11511 [extracellular] + pmet_HMR_1196_REV [peroxisome] => 5-oxo-(6E)-12-epi-LTB4 [peroxisome] + H+ [peroxisome] + NADPH [peroxisome] | several | - | CYP19A1 | -
(reversible) (No8) | 2.2694e-06 prot_Q16678 [extracellular] + pmet_HMR_1196_REV [peroxisome] => 5-oxo-(6E)-12-epi-LTB4 [peroxisome] + H+ [peroxisome] + NADPH [peroxisome] | several | - | CYP1B1 | -
(reversible) (No9) | 6.5669e-06 prot_P11712 [extracellular] + pmet_HMR_1196_REV [peroxisome] => 5-oxo-(6E)-12-epi-LTB4 [peroxisome] + H+ [peroxisome] + NADPH [peroxisome] | several | - | CYP2C9 | -
(reversible) (No10) | 2.2694e-06 prot_P10632 [extracellular] + pmet_HMR_1196_REV [peroxisome] => 5-oxo-(6E)-12-epi-LTB4 [peroxisome] + H+ [peroxisome] + NADPH [peroxisome] | several | - | CYP2C8 | -
(reversible) (No11) | 2.2694e-06 prot_P04798 [extracellular] + pmet_HMR_1196_REV [peroxisome] => 5-oxo-(6E)-12-epi-LTB4 [peroxisome] + H+ [peroxisome] + NADPH [peroxisome] | several | - | CYP1A1 | -
(reversible) (No12) | 2.2694e-06 prot_P05177 [extracellular] + pmet_HMR_1196_REV [peroxisome] => 5-oxo-(6E)-12-epi-LTB4 [peroxisome] + H+ [peroxisome] + NADPH [peroxisome] | several | - | CYP1A2 | -
(reversible) (No13) | 2.2694e-06 prot_P13584 [extracellular] + pmet_HMR_1196_REV [peroxisome] => 5-oxo-(6E)-12-epi-LTB4 [peroxisome] + H+ [peroxisome] + NADPH [peroxisome] | several | - | CYP4B1 | -
(reversible) (No14) | 2.2694e-06 prot_Q7Z449 [extracellular] + pmet_HMR_1196_REV [peroxisome] => 5-oxo-(6E)-12-epi-LTB4 [peroxisome] + H+ [peroxisome] + NADPH [peroxisome] | several | - | CYP2U1 | -
(reversible) (No15) | 6.5669e-06 prot_P08684 [extracellular] + pmet_HMR_1196_REV [peroxisome] => 5-oxo-(6E)-12-epi-LTB4 [peroxisome] + H+ [peroxisome] + NADPH [peroxisome] | several | - | CYP3A4 | -
(reversible) (No16) | 2.2694e-06 prot_P24462 [extracellular] + pmet_HMR_1196_REV [peroxisome] => 5-oxo-(6E)-12-epi-LTB4 [peroxisome] + H+ [peroxisome] + NADPH [peroxisome] | several | - | CYP3A7 | -
(reversible) (No17) | 6.5669e-06 prot_P33261 [extracellular] + pmet_HMR_1196_REV [peroxisome] => 5-oxo-(6E)-12-epi-LTB4 [peroxisome] + H+ [peroxisome] + NADPH [peroxisome] | several | - | CYP2C19 | -
(reversible) (No18) | 2.2694e-06 prot_Q96SQ9 [extracellular] + pmet_HMR_1196_REV [peroxisome] => 5-oxo-(6E)-12-epi-LTB4 [peroxisome] + H+ [peroxisome] + NADPH [peroxisome] | several | - | CYP2S1 | -
(reversible) (No19) | 6.5669e-06 prot_Q9HBI6 [extracellular] + pmet_HMR_1196_REV [peroxisome] => 5-oxo-(6E)-12-epi-LTB4 [peroxisome] + H+ [peroxisome] + NADPH [peroxisome] | several | - | CYP4F11 | -
(reversible) (No20) | 2.2694e-06 prot_Q86W10 [extracellular] + pmet_HMR_1196_REV [peroxisome] => 5-oxo-(6E)-12-epi-LTB4 [peroxisome] + H+ [peroxisome] + NADPH [peroxisome] | several | - | CYP4Z1 | -
(reversible) (No21) | 2.2694e-06 prot_Q9HCS2 [extracellular] + pmet_HMR_1196_REV [peroxisome] => 5-oxo-(6E)-12-epi-LTB4 [peroxisome] + H+ [peroxisome] + NADPH [peroxisome] | several | - | CYP4F12 | -
(reversible) (No22) | 2.2694e-06 prot_Q8N118 [extracellular] + pmet_HMR_1196_REV [peroxisome] => 5-oxo-(6E)-12-epi-LTB4 [peroxisome] + H+ [peroxisome] + NADPH [peroxisome] | several | - | CYP4X1 | -
(reversible) (No23) | 2.2694e-06 prot_P98187 [extracellular] + pmet_HMR_1196_REV [peroxisome] => 5-oxo-(6E)-12-epi-LTB4 [peroxisome] + H+ [peroxisome] + NADPH [peroxisome] | several | - | CYP4F8 | -
(reversible) (No24) | 6.5669e-06 prot_P20813 [extracellular] + pmet_HMR_1196_REV [peroxisome] => 5-oxo-(6E)-12-epi-LTB4 [peroxisome] + H+ [peroxisome] + NADPH [peroxisome] | several | - | CYP2B6 | -
(reversible) (No25) | 2.2694e-06 prot_P24903 [extracellular] + pmet_HMR_1196_REV [peroxisome] => 5-oxo-(6E)-12-epi-LTB4 [peroxisome] + H+ [peroxisome] + NADPH [peroxisome] | several | - | CYP2F1 | -
(reversible) (No26) | 2.2694e-06 prot_Q16696 [extracellular] + pmet_HMR_1196_REV [peroxisome] => 5-oxo-(6E)-12-epi-LTB4 [peroxisome] + H+ [peroxisome] + NADPH [peroxisome] | several | - | CYP2A13 | -
(reversible) (No27) | 2.2694e-06 prot_P20853 [extracellular] + pmet_HMR_1196_REV [peroxisome] => 5-oxo-(6E)-12-epi-LTB4 [peroxisome] + H+ [peroxisome] + NADPH [peroxisome] | several | - | CYP2A7 | -
(reversible) (No28) | 6.5669e-06 prot_P11509 [extracellular] + pmet_HMR_1196_REV [peroxisome] => 5-oxo-(6E)-12-epi-LTB4 [peroxisome] + H+ [peroxisome] + NADPH [peroxisome] | several | - | CYP2A6 | -
(reversible) (arm) | 6,7-dihydro-5-oxo-12-epi-LTB4 + ATP + CoA => pmet_HMR_1203_REV | peroxisome | - | ACSL4 or ACSBG1 or ACSL3 or ACSBG2 or SLC27A2 or ACSL1 or ACSL6 or ACSL5 or MEIKIN | -
(reversible) (No1) | 0.0095785 prot_O60488 [extracellular] + pmet_HMR_1203_REV [peroxisome] => 5-oxo-12(S)-hydroxy-eicosa-(8E,10E,14Z)-trienoyl-CoA [peroxisome] + AMP [peroxisome] + PPi [peroxisome] | several | - | ACSL4 | -
(arm) | 5-oxo-12(S)-hydroxy-eicosa-(8E,10E,14Z)-trienoyl-CoA + AMP + PPi => pmet_HMR_1203 | peroxisome | - | ACSL4 or ACSBG1 or ACSL3 or ACSBG2 or SLC27A2 or ACSL1 or ACSL6 or ACSL5 or MEIKIN | -
(No1) | 0.00023148 prot_O60488 [extracellular] + pmet_HMR_1203 [peroxisome] => 6,7-dihydro-5-oxo-12-epi-LTB4 [peroxisome] + ATP [peroxisome] + CoA [peroxisome] | several | - | ACSL4 | -
(No2) | 0.00023148 prot_Q96GR2 [extracellular] + pmet_HMR_1203 [peroxisome] => 6,7-dihydro-5-oxo-12-epi-LTB4 [peroxisome] + ATP [peroxisome] + CoA [peroxisome] | several | - | ACSBG1 | -
(No3) | 0.00023148 prot_O95573 [extracellular] + pmet_HMR_1203 [peroxisome] => 6,7-dihydro-5-oxo-12-epi-LTB4 [peroxisome] + ATP [peroxisome] + CoA [peroxisome] | several | - | ACSL3 | -
(No4) | 0.00023148 prot_Q5FVE4 [extracellular] + pmet_HMR_1203 [peroxisome] => 6,7-dihydro-5-oxo-12-epi-LTB4 [peroxisome] + ATP [peroxisome] + CoA [peroxisome] | several | - | ACSBG2 | -
(No5) | 0.00023148 prot_O14975 [extracellular] + pmet_HMR_1203 [peroxisome] => 6,7-dihydro-5-oxo-12-epi-LTB4 [peroxisome] + ATP [peroxisome] + CoA [peroxisome] | several | - | SLC27A2 | -
(No6) | 0.00023148 prot_P33121 [extracellular] + pmet_HMR_1203 [peroxisome] => 6,7-dihydro-5-oxo-12-epi-LTB4 [peroxisome] + ATP [peroxisome] + CoA [peroxisome] | several | - | ACSL1 | -
(No7) | 0.00023148 prot_Q9UKU0 [extracellular] + pmet_HMR_1203 [peroxisome] => 6,7-dihydro-5-oxo-12-epi-LTB4 [peroxisome] + ATP [peroxisome] + CoA [peroxisome] | several | - | ACSL6 | -
(No8) | 0.00023148 prot_Q9ULC5 [extracellular] + pmet_HMR_1203 [peroxisome] => 6,7-dihydro-5-oxo-12-epi-LTB4 [peroxisome] + ATP [peroxisome] + CoA [peroxisome] | several | - | ACSL5 | -
(No9) | 0.00023148 prot_A0A087WXM9 [extracellular] + pmet_HMR_1203 [peroxisome] => 6,7-dihydro-5-oxo-12-epi-LTB4 [peroxisome] + ATP [peroxisome] + CoA [peroxisome] | several | - | MEIKIN | -
(reversible) (No2) | 0.0095785 prot_Q96GR2 [extracellular] + pmet_HMR_1203_REV [peroxisome] => 5-oxo-12(S)-hydroxy-eicosa-(8E,10E,14Z)-trienoyl-CoA [peroxisome] + AMP [peroxisome] + PPi [peroxisome] | several | - | ACSBG1 | -
(reversible) (No3) | 0.0095785 prot_O95573 [extracellular] + pmet_HMR_1203_REV [peroxisome] => 5-oxo-12(S)-hydroxy-eicosa-(8E,10E,14Z)-trienoyl-CoA [peroxisome] + AMP [peroxisome] + PPi [peroxisome] | several | - | ACSL3 | -
(reversible) (No4) | 0.0095785 prot_Q5FVE4 [extracellular] + pmet_HMR_1203_REV [peroxisome] => 5-oxo-12(S)-hydroxy-eicosa-(8E,10E,14Z)-trienoyl-CoA [peroxisome] + AMP [peroxisome] + PPi [peroxisome] | several | - | ACSBG2 | -
(reversible) (No5) | 0.0095785 prot_O14975 [extracellular] + pmet_HMR_1203_REV [peroxisome] => 5-oxo-12(S)-hydroxy-eicosa-(8E,10E,14Z)-trienoyl-CoA [peroxisome] + AMP [peroxisome] + PPi [peroxisome] | several | - | SLC27A2 | -
(reversible) (No6) | 0.0095785 prot_P33121 [extracellular] + pmet_HMR_1203_REV [peroxisome] => 5-oxo-12(S)-hydroxy-eicosa-(8E,10E,14Z)-trienoyl-CoA [peroxisome] + AMP [peroxisome] + PPi [peroxisome] | several | - | ACSL1 | -
(reversible) (No7) | 0.0095785 prot_Q9UKU0 [extracellular] + pmet_HMR_1203_REV [peroxisome] => 5-oxo-12(S)-hydroxy-eicosa-(8E,10E,14Z)-trienoyl-CoA [peroxisome] + AMP [peroxisome] + PPi [peroxisome] | several | - | ACSL6 | -
(reversible) (No8) | 0.0095785 prot_Q9ULC5 [extracellular] + pmet_HMR_1203_REV [peroxisome] => 5-oxo-12(S)-hydroxy-eicosa-(8E,10E,14Z)-trienoyl-CoA [peroxisome] + AMP [peroxisome] + PPi [peroxisome] | several | - | ACSL5 | -
(reversible) (No9) | 0.0095785 prot_A0A087WXM9 [extracellular] + pmet_HMR_1203_REV [peroxisome] => 5-oxo-12(S)-hydroxy-eicosa-(8E,10E,14Z)-trienoyl-CoA [peroxisome] + AMP [peroxisome] + PPi [peroxisome] | several | - | MEIKIN | -
(No2) | 2.1786e-05 prot_P10635 [extracellular] + pmet_HMR_1196 [peroxisome] => 6,7-dihydro-5-oxo-12-epi-LTB4 [peroxisome] + NADP+ [peroxisome] | several | - | CYP2D6 | -
(No3) | 2.1786e-05 prot_P20815 [extracellular] + pmet_HMR_1196 [peroxisome] => 6,7-dihydro-5-oxo-12-epi-LTB4 [peroxisome] + NADP+ [peroxisome] | several | - | CYP3A5 | -
(No4) | 2.1786e-05 prot_P33260 [extracellular] + pmet_HMR_1196 [peroxisome] => 6,7-dihydro-5-oxo-12-epi-LTB4 [peroxisome] + NADP+ [peroxisome] | several | - | CYP2C18 | -
(No5) | 1.177e-05 prot_P05181 [extracellular] + pmet_HMR_1196 [peroxisome] => 6,7-dihydro-5-oxo-12-epi-LTB4 [peroxisome] + NADP+ [peroxisome] | several | - | CYP2E1 | -
(No6) | 2.1786e-05 prot_P51589 [extracellular] + pmet_HMR_1196 [peroxisome] => 6,7-dihydro-5-oxo-12-epi-LTB4 [peroxisome] + NADP+ [peroxisome] | several | - | CYP2J2 | -
(No7) | 5.3163e-06 prot_P11511 [extracellular] + pmet_HMR_1196 [peroxisome] => 6,7-dihydro-5-oxo-12-epi-LTB4 [peroxisome] + NADP+ [peroxisome] | several | - | CYP19A1 | -
(No8) | 2.1786e-05 prot_Q16678 [extracellular] + pmet_HMR_1196 [peroxisome] => 6,7-dihydro-5-oxo-12-epi-LTB4 [peroxisome] + NADP+ [peroxisome] | several | - | CYP1B1 | -
(No9) | 1.177e-05 prot_P11712 [extracellular] + pmet_HMR_1196 [peroxisome] => 6,7-dihydro-5-oxo-12-epi-LTB4 [peroxisome] + NADP+ [peroxisome] | several | - | CYP2C9 | -
(No10) | 2.1786e-05 prot_P10632 [extracellular] + pmet_HMR_1196 [peroxisome] => 6,7-dihydro-5-oxo-12-epi-LTB4 [peroxisome] + NADP+ [peroxisome] | several | - | CYP2C8 | -
(No11) | 2.1786e-05 prot_P04798 [extracellular] + pmet_HMR_1196 [peroxisome] => 6,7-dihydro-5-oxo-12-epi-LTB4 [peroxisome] + NADP+ [peroxisome] | several | - | CYP1A1 | -
(No12) | 2.1786e-05 prot_P05177 [extracellular] + pmet_HMR_1196 [peroxisome] => 6,7-dihydro-5-oxo-12-epi-LTB4 [peroxisome] + NADP+ [peroxisome] | several | - | CYP1A2 | -
(No13) | 2.1786e-05 prot_P13584 [extracellular] + pmet_HMR_1196 [peroxisome] => 6,7-dihydro-5-oxo-12-epi-LTB4 [peroxisome] + NADP+ [peroxisome] | several | - | CYP4B1 | -
(No14) | 2.1786e-05 prot_Q7Z449 [extracellular] + pmet_HMR_1196 [peroxisome] => 6,7-dihydro-5-oxo-12-epi-LTB4 [peroxisome] + NADP+ [peroxisome] | several | - | CYP2U1 | -
(No15) | 2.1786e-05 prot_P08684 [extracellular] + pmet_HMR_1196 [peroxisome] => 6,7-dihydro-5-oxo-12-epi-LTB4 [peroxisome] + NADP+ [peroxisome] | several | - | CYP3A4 | -
(No16) | 2.1786e-05 prot_P24462 [extracellular] + pmet_HMR_1196 [peroxisome] => 6,7-dihydro-5-oxo-12-epi-LTB4 [peroxisome] + NADP+ [peroxisome] | several | - | CYP3A7 | -
(No17) | 1.177e-05 prot_P33261 [extracellular] + pmet_HMR_1196 [peroxisome] => 6,7-dihydro-5-oxo-12-epi-LTB4 [peroxisome] + NADP+ [peroxisome] | several | - | CYP2C19 | -
(No18) | 2.1786e-05 prot_Q96SQ9 [extracellular] + pmet_HMR_1196 [peroxisome] => 6,7-dihydro-5-oxo-12-epi-LTB4 [peroxisome] + NADP+ [peroxisome] | several | - | CYP2S1 | -
(No19) | 0.0006065 prot_Q9HBI6 [extracellular] + pmet_HMR_1196 [peroxisome] => 6,7-dihydro-5-oxo-12-epi-LTB4 [peroxisome] + NADP+ [peroxisome] | several | - | CYP4F11 | -
(No20) | 2.1786e-05 prot_Q86W10 [extracellular] + pmet_HMR_1196 [peroxisome] => 6,7-dihydro-5-oxo-12-epi-LTB4 [peroxisome] + NADP+ [peroxisome] | several | - | CYP4Z1 | -
(No21) | 2.1786e-05 prot_Q9HCS2 [extracellular] + pmet_HMR_1196 [peroxisome] => 6,7-dihydro-5-oxo-12-epi-LTB4 [peroxisome] + NADP+ [peroxisome] | several | - | CYP4F12 | -
(No22) | 2.1786e-05 prot_Q8N118 [extracellular] + pmet_HMR_1196 [peroxisome] => 6,7-dihydro-5-oxo-12-epi-LTB4 [peroxisome] + NADP+ [peroxisome] | several | - | CYP4X1 | -
(No23) | 2.1786e-05 prot_P98187 [extracellular] + pmet_HMR_1196 [peroxisome] => 6,7-dihydro-5-oxo-12-epi-LTB4 [peroxisome] + NADP+ [peroxisome] | several | - | CYP4F8 | -
(No24) | 1.177e-05 prot_P20813 [extracellular] + pmet_HMR_1196 [peroxisome] => 6,7-dihydro-5-oxo-12-epi-LTB4 [peroxisome] + NADP+ [peroxisome] | several | - | CYP2B6 | -
(No25) | 2.1786e-05 prot_P24903 [extracellular] + pmet_HMR_1196 [peroxisome] => 6,7-dihydro-5-oxo-12-epi-LTB4 [peroxisome] + NADP+ [peroxisome] | several | - | CYP2F1 | -
(No26) | 2.1786e-05 prot_Q16696 [extracellular] + pmet_HMR_1196 [peroxisome] => 6,7-dihydro-5-oxo-12-epi-LTB4 [peroxisome] + NADP+ [peroxisome] | several | - | CYP2A13 | -
(No27) | 2.1786e-05 prot_P20853 [extracellular] + pmet_HMR_1196 [peroxisome] => 6,7-dihydro-5-oxo-12-epi-LTB4 [peroxisome] + NADP+ [peroxisome] | several | - | CYP2A7 | -
(No28) | 1.177e-05 prot_P11509 [extracellular] + pmet_HMR_1196 [peroxisome] => 6,7-dihydro-5-oxo-12-epi-LTB4 [peroxisome] + NADP+ [peroxisome] | several | - | CYP2A6 | -
(reversible) (No2) | 1.1431e-06 prot_P16152 [extracellular] + pmet_HMR_1192_REV [peroxisome] => 5-oxo-(6E)-12-epi-LTB4 [peroxisome] + H+ [peroxisome] + NADPH [peroxisome] | several | - | CBR1 | -
(reversible) (No3) | 1.1431e-06 prot_O75828 [extracellular] + pmet_HMR_1192_REV [peroxisome] => 5-oxo-(6E)-12-epi-LTB4 [peroxisome] + H+ [peroxisome] + NADPH [peroxisome] | several | - | CBR3 | -
(No2) | 1.5518e-06 prot_P16152 [extracellular] + pmet_HMR_1192 [peroxisome] => 6-trans-12-epi-LTB4 [peroxisome] + NADP+ [peroxisome] | several | - | CBR1 | -
(No3) | 1.5518e-06 prot_O75828 [extracellular] + pmet_HMR_1192 [peroxisome] => 6-trans-12-epi-LTB4 [peroxisome] + NADP+ [peroxisome] | several | - | CBR3 | -
(arm) | 5-oxo-(6E)-12-epi-LTB4 + H+ + NADPH => pmet_HMR_1195 | endoplasmic reticulum | - | CYP3A43 or CYP2D6 or CYP3A5 or CYP2C18 or CYP2E1 or CYP2J2 or CYP19A1 or CYP1B1 or CYP2C9 or CYP2C8 or CYP1A1 or CYP1A2 or CYP4B1 or CYP2U1 or CYP3A4 or CYP3A7 or CYP2C19 or CYP2S1 or CYP4F11 or CYP4Z1 or CYP4F12 or CYP4X1 or CYP4F8 or CYP2B6 or CYP2F1 or CYP2A13 or CYP2A7 or CYP2A6 | -
(No1) | 2.1786e-05 prot_Q9HB55 [extracellular] + pmet_HMR_1195 [endoplasmic reticulum] => 6,7-dihydro-5-oxo-12-epi-LTB4 [endoplasmic reticulum] + NADP+ [endoplasmic reticulum] | several | - | CYP3A43 | -
(reversible) (arm) | 6,7-dihydro-5-oxo-12-epi-LTB4 + NADP+ => pmet_HMR_1195_REV | endoplasmic reticulum | - | CYP3A43 or CYP2D6 or CYP3A5 or CYP2C18 or CYP2E1 or CYP2J2 or CYP19A1 or CYP1B1 or CYP2C9 or CYP2C8 or CYP1A1 or CYP1A2 or CYP4B1 or CYP2U1 or CYP3A4 or CYP3A7 or CYP2C19 or CYP2S1 or CYP4F11 or CYP4Z1 or CYP4F12 or CYP4X1 or CYP4F8 or CYP2B6 or CYP2F1 or CYP2A13 or CYP2A7 or CYP2A6 | -
(reversible) (No1) | 2.2694e-06 prot_Q9HB55 [extracellular] + pmet_HMR_1195_REV [endoplasmic reticulum] => 5-oxo-(6E)-12-epi-LTB4 [endoplasmic reticulum] + H+ [endoplasmic reticulum] + NADPH [endoplasmic reticulum] | several | - | CYP3A43 | -
(reversible) (No2) | 2.2694e-06 prot_P10635 [extracellular] + pmet_HMR_1195_REV [endoplasmic reticulum] => 5-oxo-(6E)-12-epi-LTB4 [endoplasmic reticulum] + H+ [endoplasmic reticulum] + NADPH [endoplasmic reticulum] | several | - | CYP2D6 | -
(reversible) (No3) | 2.2694e-06 prot_P20815 [extracellular] + pmet_HMR_1195_REV [endoplasmic reticulum] => 5-oxo-(6E)-12-epi-LTB4 [endoplasmic reticulum] + H+ [endoplasmic reticulum] + NADPH [endoplasmic reticulum] | several | - | CYP3A5 | -
(reversible) (No4) | 2.2694e-06 prot_P33260 [extracellular] + pmet_HMR_1195_REV [endoplasmic reticulum] => 5-oxo-(6E)-12-epi-LTB4 [endoplasmic reticulum] + H+ [endoplasmic reticulum] + NADPH [endoplasmic reticulum] | several | - | CYP2C18 | -
(reversible) (No5) | 6.5669e-06 prot_P05181 [extracellular] + pmet_HMR_1195_REV [endoplasmic reticulum] => 5-oxo-(6E)-12-epi-LTB4 [endoplasmic reticulum] + H+ [endoplasmic reticulum] + NADPH [endoplasmic reticulum] | several | - | CYP2E1 | -
(reversible) (No6) | 2.2694e-06 prot_P51589 [extracellular] + pmet_HMR_1195_REV [endoplasmic reticulum] => 5-oxo-(6E)-12-epi-LTB4 [endoplasmic reticulum] + H+ [endoplasmic reticulum] + NADPH [endoplasmic reticulum] | several | - | CYP2J2 | -
(reversible) (No7) | 5.3163e-06 prot_P11511 [extracellular] + pmet_HMR_1195_REV [endoplasmic reticulum] => 5-oxo-(6E)-12-epi-LTB4 [endoplasmic reticulum] + H+ [endoplasmic reticulum] + NADPH [endoplasmic reticulum] | several | - | CYP19A1 | -
(reversible) (No8) | 2.2694e-06 prot_Q16678 [extracellular] + pmet_HMR_1195_REV [endoplasmic reticulum] => 5-oxo-(6E)-12-epi-LTB4 [endoplasmic reticulum] + H+ [endoplasmic reticulum] + NADPH [endoplasmic reticulum] | several | - | CYP1B1 | -
(reversible) (No9) | 6.5669e-06 prot_P11712 [extracellular] + pmet_HMR_1195_REV [endoplasmic reticulum] => 5-oxo-(6E)-12-epi-LTB4 [endoplasmic reticulum] + H+ [endoplasmic reticulum] + NADPH [endoplasmic reticulum] | several | - | CYP2C9 | -
(reversible) (No10) | 2.2694e-06 prot_P10632 [extracellular] + pmet_HMR_1195_REV [endoplasmic reticulum] => 5-oxo-(6E)-12-epi-LTB4 [endoplasmic reticulum] + H+ [endoplasmic reticulum] + NADPH [endoplasmic reticulum] | several | - | CYP2C8 | -
(reversible) (No11) | 2.2694e-06 prot_P04798 [extracellular] + pmet_HMR_1195_REV [endoplasmic reticulum] => 5-oxo-(6E)-12-epi-LTB4 [endoplasmic reticulum] + H+ [endoplasmic reticulum] + NADPH [endoplasmic reticulum] | several | - | CYP1A1 | -
(reversible) (No12) | 2.2694e-06 prot_P05177 [extracellular] + pmet_HMR_1195_REV [endoplasmic reticulum] => 5-oxo-(6E)-12-epi-LTB4 [endoplasmic reticulum] + H+ [endoplasmic reticulum] + NADPH [endoplasmic reticulum] | several | - | CYP1A2 | -
(reversible) (No13) | 2.2694e-06 prot_P13584 [extracellular] + pmet_HMR_1195_REV [endoplasmic reticulum] => 5-oxo-(6E)-12-epi-LTB4 [endoplasmic reticulum] + H+ [endoplasmic reticulum] + NADPH [endoplasmic reticulum] | several | - | CYP4B1 | -
(reversible) (No14) | 2.2694e-06 prot_Q7Z449 [extracellular] + pmet_HMR_1195_REV [endoplasmic reticulum] => 5-oxo-(6E)-12-epi-LTB4 [endoplasmic reticulum] + H+ [endoplasmic reticulum] + NADPH [endoplasmic reticulum] | several | - | CYP2U1 | -
(reversible) (No15) | 6.5669e-06 prot_P08684 [extracellular] + pmet_HMR_1195_REV [endoplasmic reticulum] => 5-oxo-(6E)-12-epi-LTB4 [endoplasmic reticulum] + H+ [endoplasmic reticulum] + NADPH [endoplasmic reticulum] | several | - | CYP3A4 | -